One subsystem of output_orthofinder_from_IAI1 (PaulineGHG/aucomana), a genome-scale metabolic model of an organism or community that the file does not name: 4 reactions and 6 genes.

1. IMP dehydrogenase
   NAD+ + IMP + H2O <-> XMP + NADH + H+  (cytosol)
   Genes: c3027

2. bifunctional UDP-sugar hydrolase and 5'-nucleotidase
   XMP + H2O -> xanthosine + phosphate  (cytosol)
   Genes: (c0750) or (c0600)

3. purine-nucleoside phosphorylase
   xanthosine + phosphate -> xanthine + α-D-ribose-1-phosphate  (cytosol)
   Genes: c5468

4. xanthine dehydrogenase
   xanthine + H2O + NAD+ <-> urate + NADH + H+  (cytosol)
   Genes: (c3444) or (c3445)

Subsystem: inosine 5'-phosphate degradation